# Bacterial chemotaxis - Escherichia coli O157:H7 Sakai (EHEC)
KEGG pathway ecs02030
Organism: Escherichia coli O157:H7 Sakai (EHEC) (Prokaryotes > Bacteria > Enterobacteria > Escherichia)
Derived from the reference map by orthology, which does not show that the pathway is active here.
Class: Cellular Processes > Cell motility

[Interactions and regulation (reference wiring, genes placed by orthology)]
  cheA activates cheY and cheB by phosphorylation.
  cheB activates and inhibits tsr group (tsr, tsr_1, trg, tap) and aer by demethylation.
  aer activates the complex of cheW + cheA.
  tsr group activates the complex of cheW + cheA.
  cheY acts indirectly on the complex of fliN + fliM + fliG.
  The complex of fliN + fliM + fliG acts indirectly on the complex of motA + mbhA/motB.
  cheR activates and inhibits tsr group and aer by methylation.
  cheZ inhibits cheY by dephosphorylation.
  fliN inhibits cheY by dephosphorylation.
  Maltose activates malE.
  malE activates tsr_1.
  tsr_1 activates the complex of cheW + cheA.
  D-Ribose activates rbsB/ECs_5071 [rbsB].
  rbsB/ECs_5071 [rbsB] activates trg.
  trg activates the complex of cheW + cheA.
  D-Galactose activates mglB.
  mglB activates trg.
  Dipeptide activates dppA.
  dppA activates tap.
  tap activates the complex of cheW + cheA.
  Serine activates tsr.
  tsr activates the complex of cheW + cheA.
  L-Aspartate activates tsr_1.

[Genes]
  tsr (ECs_5315): methyl-accepting chemotaxis protein II [K05874]
  tsr_1 (ECs_2596): methyl-accepting chemotaxis protein II [K05875]
  trg (ECs_2026): methyl-accepting chemotaxis protein III [K05876]
  tap (ECs_2595): methyl-accepting chemotaxis protein IV [K05877]
  aer (ECs_3954): aerotaxis receptor [K03776]
  malE (ECs_5017): maltose transport system [K10108]
  rbsB (ECs_4693): D-ribose transporter subunit RbsB [K10439]
  ECs_5071: carbohydrate binding protein [K10439]
  mglB (ECs_3042): methyl-galactoside transporter subunit [K10540]
  dppA (ECs_4424): dipeptide/heme ABC transporter periplasmic binding protein [K12368]
  cheA (ECs_2598): chemotaxis protein CheA [K03407; EC 2.7.13.3]
  cheW (ECs_2597): purine-binding chemotaxis protein [K03408]
  cheY (ECs_2592): chemotaxis regulator transmitting signal to flagellar motor component [K03413]
  cheZ (ECs_2591): chemotaxis protein CheZ [K03414]
  cheB (ECs_2593): chemotaxis-specific methylesterase [K03412; EC 3.1.1.61, 3.5.1.44]
  cheR (ECs_2594): chemotaxis protein methyltransferase CheR [K00575; EC 2.1.1.80]
  fliG (ECs_2678): flagellar motor switching and energizing component [K02410]
  fliM (ECs_2684): flagellar motor switching and energizing component [K02416]
  fliN (ECs_2685): flagellar motor switching and energizing component [K02417]
  motA (ECs_2600): flagellar motor protein MotA [K02556]
  mbhA (ECs_0257): flagellar system protein MbhA [K02557]
  motB (ECs_2599): chemotaxis protein MotB [K02557]
